metaCyc (sthiele/pyasp): Phenylalanine metabolism
Organism: an organism or community that the file does not name
14 reactions.
The model file names no subsystems; reactions are grouped by the subsystem or pathway that their identifiers have in BiGG, VMH, KEGG or MetaCyc, so a group may be only a fragment of its pathway.

1. benzoate,NADPH:oxygen oxidoreductase (2-hydroxylating)
   H+: H + benzoate: C7H5O2 + NADPH: C21H26N7O17P3 + oxygen: O2 <=> salicylate: C7H5O3 + NADP+: C21H25N7O17P3 + H2O: H2O  (CCO-CYTOSOL)

2. (3S)-3-hydroxyacyl-CoA hydro-lyase
   2,3-dehydroadipyl-CoA: C27H37N7O19P3S + H2O: H2O <=> 3-hydroxyadipyl-CoA: C27H39N7O20P3S  (CCO-CYTOSOL)

3. L-Phenylalanine:oxygen 2-oxidoreductase (decarboxylating)
   oxygen: O2 + L-phenylalanine: C9H11NO2 <=> H2O: H2O + CO2: CO2 + 2-phenylacetamide: C8H9NO  (CCO-CYTOSOL)

4. 3-(2-hydroxyphenyl)propanoate,NADH2:oxygen
   H+: H + melilotate: C9H9O3 + oxygen: O2 + NADH: C21H27N7O14P2 <=> 3-(2,3-dihydroxyphenyl)propionate: C9H9O4 + H2O: H2O + NAD+: C21H26N7O14P2  (CCO-CYTOSOL)

5. 3-(2-Hydroxyphenyl)propanoate:NAD+ oxidoreductase
   melilotate: C9H9O3 + NAD+: C21H26N7O14P2 <=> H+: H + NADH: C21H27N7O14P2 + 2-coumarate: C9H7O3  (CCO-CYTOSOL)

6. L-phenylalanine:NAD+ oxidoreductase (deaminating)
   L-phenylalanine: C9H11NO2 + NAD+: C21H26N7O14P2 + H2O: H2O <=> phenylpyruvate: C9H7O3 + ammonia: H3N + NADH: C21H27N7O14P2 + 2 H+: H  (CCO-CYTOSOL)

7. (-)-Ephedrine:NAD+ 2-oxidoreductase
   NAD+: C21H26N7O14P2 + (-)-ephedrine: C10H15NO <=> H+: H + NADH: C21H27N7O14P2 + (R)-2-methylimino-1-phenylpropan-1-ol: C10H13NO  (CCO-CYTOSOL)

8. Benzoyl-CoA:glycine N-benzoyltransferase
   benzoyl-CoA: C28H36N7O17P3S + glycine: C2H5NO2 <=> H+: H + hippurate: C9H8NO3 + coenzyme A: C21H32N7O16P3S  (CCO-CYTOSOL)

9. Acetyl-CoA:L-phenylalanine N-acetyltransferase
   L-phenylalanine: C9H11NO2 + acetyl-CoA: C23H34N7O17P3S <=> H+: H + N-acetyl-L-phenylalanine: C11H12NO3 + coenzyme A: C21H32N7O16P3S  (CCO-CYTOSOL)

10. Phenylacetate:CoA ligase
   coenzyme A: C21H32N7O16P3S + phenylacetate: C8H7O2 + ATP: C10H13N5O13P3 <=> H+: H + phenylacetyl-CoA: C29H38N7O17P3S + diphosphate: HO7P2 + AMP: C10H12N5O7P  (CCO-CYTOSOL)

11. N-Benzoylglycine amidohydrolase
   H2O: H2O + hippurate: C9H8NO3 <=> glycine: C2H5NO2 + benzoate: C7H5O2  (CCO-CYTOSOL)

12. L-Phenylalanine:2-oxoglutarate aminotransferase
   phenylpyruvate: C9H7O3 + L-glutamate: C5H8NO4 <=> L-phenylalanine: C9H11NO2 + 2-oxoglutarate: C5H4O5  (CCO-CYTOSOL)

13. Phenylpyruvate keto-enol-isomerase
   phenylpyruvate: C9H7O3 <=> enol-phenylpyruvate: C9H7O3  (CCO-CYTOSOL)

14. trans-feruloyl-CoA hydro-lyase
   feruloyl-CoA: C31H40N7O19P3S + H2O: H2O <=> 4-hydroxy-3-methoxyphenyl-beta-hydroxypropionyl-CoA: C31H42N7O20P3S  (CCO-CYTOSOL)